model_lp12 (SystemsBioinformatics/pub-data): Citrate cycle (TCA cycle)
Organism: Lactiplantibacillus plantarum WCFS1
8 reactions and 10 genes.

1. R01082 ((S)-Malate<=>Fumarate+H2O)
   (S)-Malate ⇌ Fumarate + H2O  (C 00001)
   Genes: lp_1112

2. R02164 (Quinone+Succinate<=>Hydroquinone+Fumarate)
   Succinate + Quinone ⇌ Hydroquinone + Fumarate  (C 00001)
   Genes: lp_1425 or lp_0055

3. R07618 (EnzymeN6-(dihydrolipoyl)lysine+NAD+<=>EnzymeN6-(lipoyl)lysine+NADH+H+)
   Enzyme N6-(dihydrolipoyl)lysine + NAD+ ⇌ Enzyme N6-(lipoyl)lysine + H+ + NADH  (C 00001)
   Genes: lp_2151

4. R03270 (2-(alpha-Hydroxyethyl)thiaminediphosphate+EnzymeN6-(lipoyl)lysine<=>[Dihydrolipoyllysine-residueacetyltransferase]S-acetyldihydrolipoyllysine+Thiamindiphosphate)
   2-(alpha-Hydroxyethyl)thiamine diphosphate + Enzyme N6-(lipoyl)lysine ⇌ [Dihydrolipoyllysine-residue acetyltransferase] S-acetyldihydrolipoyllysine + Thiamin diphosphate  (C 00001)
   Genes: lp_2154 or lp_2153

5. R00014 (Pyruvate+Thiamindiphosphate<=>2-(alpha-Hydroxyethyl)thiaminediphosphate+CO2)
   Pyruvate + Thiamin diphosphate ⇌ 2-(alpha-Hydroxyethyl)thiamine diphosphate + CO2  (C 00001)
   Genes: lp_2153 or lp_2154 or lp_1005

6. R00344 (ATP+Pyruvate+HCO3-<=>ADP+Orthophosphate+Oxaloacetate)
   HCO3- + Pyruvate + ATP ⇌ Oxaloacetate + ADP + Orthophosphate  (C 00001)
   Genes: lp_2136

7. R00342 ((S)-Malate+NAD+<=>Oxaloacetate+NADH+H+)
   (S)-Malate + NAD+ ⇌ Oxaloacetate + H+ + NADH  (C 00001)
   Genes: lp_3150

8. R00341 (ATP+Oxaloacetate<=>ADP+Phosphoenolpyruvate+CO2)
   Oxaloacetate + ATP ⇌ CO2 + Phosphoenolpyruvate + ADP  (C 00001)
   Genes: lp_3418

Genes: lp_1112, lp_2151, lp_2154, lp_2153, lp_1005, lp_2136, lp_3150, lp_3418, lp_1425, lp_0055